Aminosugar metabolism in Klebsiella pneumoniae NTUH K2044
Subsystem of AGORA2 Klebsiella pneumoniae NTUH K2044, a genome-scale metabolic model of Klebsiella pneumoniae NTUH K2044, version 2.01. It holds 20 reactions and 31 genes.
Reactions are grouped by the subsystem they have in other AGORA2 strains.

reaction | equation | compartment | EC | gene rule | PMID
N-Acetylglucosamine 2-Epimerase | N-acetyl-D-glucosamine <=> N-acetyl-D-mannosamine | cytoplasm | 5.1.3.8 | KP1_RS13240 | -
N-Acetyl-D-Mannosamine Kinase | N-acetyl-D-mannosamine + ATP => N-acetyl-D-mannosamine 6-phosphate(2-) + ADP + H+ | cytoplasm | 2.7.1.60 | KP1_RS18985 | -
N-acetylmannosamine 6-phosphate epimerase | N-acetyl-D-mannosamine 6-phosphate(2-) <=> N-acetyl-D-glucosamine 6-phosphate(2-) | cytoplasm | 5.1.3.9 | WP_014906867.1 or KP1_RS23030 | -
Phosphoacetylglucosamine Mutase | N-acetyl-D-glucosamine 6-phosphate(2-) <=> N-Acetyl-D-glucosamine 1-phosphate | cytoplasm | 5.4.2.3 | KP1_RS03860 or WP_004151380.1 | -
UDP-N-Acetylglucosamine Diphosphorylase | N-Acetyl-D-glucosamine 1-phosphate + H+ + UTP => Diphosphate + UDP-N-acetyl-alpha-D-glucosamine(2-) | cytoplasm | 2.7.7.23 | 484021.4.4838_5_4.peg | -
UDP-N-acetylglucosamine 2-epimerase | UDP-N-acetyl-alpha-D-glucosamine(2-) <=> UDP-N-acetyl-D-mannosamine | cytoplasm | 5.1.3.14 | KP1_RS00720 or WP_004177949.1 | -
UDP-N-acetyl-D-mannosamine oxidoreductase | H2O + 2 NAD+ + UDP-N-acetyl-D-mannosamine => 3 H+ + 2 NADH + UDP-N-acetyl-D-mannosaminouronate | cytoplasm | 1.1.1.336 | WP_012737123.1 or KP1_RS00725 | -
UDP-N-acetyl-D-glucosamine 2-epimerase (Hydrolysis) | H2O + UDP-N-acetyl-alpha-D-glucosamine(2-) <=> N-acetyl-D-mannosamine + H+ + UDP | cytoplasm | 3.2.1.183, 5.1.3.14, 5.1.3.7 | KP1_RS00720 or WP_004177949.1 | -
N-Acetyl-D-mannosamine 6-phosphate hydrolase | N-acetyl-D-mannosamine + phosphate <=> N-acetyl-D-mannosamine 6-phosphate(2-) + H2O | cytoplasm | - | WP_002911505.1 | -
UDP-N-Acetylglucosamine 4-Epimerase | UDP-N-acetyl-alpha-D-glucosamine(2-) <=> UDP-N-acetyl-D-galactosamine(2-) | cytoplasm | 5.1.3.7 | KP1_RS08105 or KP1_RS08105 or WP_002895150.1 | -
UDP-N-acetylglucosamine acyltransferase | (R)-3-Hydroxytetradecanoyl-[acyl-carrier protein] + UDP-N-acetyl-alpha-D-glucosamine(2-) <=> acyl carrier protein + UDP-3-O-(3-hydroxytetradecanoyl)-N-acetylglucosamine | cytoplasm | 2.3.1.129 | KP1_RS04950 or WP_004178647.1 | -
UDP-N-acetylglucosamine 1-carboxyvinyltransferase (EC 2.5.1.7) | Phosphoenolpyruvate + UDP-N-acetyl-alpha-D-glucosamine(2-) <=> phosphate + UDP-N-acetyl-3-O-(1-carboxyvinyl)-D-glucosamine | cytoplasm | 2.5.1.7 | WP_015875192.1 or KP1_RS22890 | -
N-Acetylglucosamine-6-Phosphate Deacetylase | N-acetyl-D-glucosamine 6-phosphate(2-) + H2O => Acetate + D-Glucosamine 6-phosphate | cytoplasm | 3.5.1.25 | KP1_RS07750 or WP_002894747.1 | -
Glucosamine-6-Phosphate Deaminase | D-Glucosamine 6-phosphate + H2O => D-Fructose 6-phosphate + Ammonium | cytoplasm | 3.5.99.6 | WP_014908133.1 or WP_002894749.1 or KP1_RS07755 | -
Glutamine-Fructose-6-Phosphate Transaminase | D-Fructose 6-phosphate + L-glutamine => D-Glucosamine 6-phosphate + L-glutamate | cytoplasm | 2.6.1.16 | 484021.4.1287.peg or 484021.4.4837.peg or 484021.4.660.peg | -
N-Acyl-D-glucosamine 2-epimerase | N-Acyl-D-glucosamine <=> N-Acyl-D-mannosamine | cytoplasm | - | KP1_RS13240 | -
CDPglucose 4,6-hydro-lyase | CDPglucose => CDP-4-dehydro-6-deoxy-D-glucose + H2O | cytoplasm | 4.2.1.45 | KP1_RS08245 or WP_004151699.1 | -
UDPglucosamine 4-epimerase | UDP-glucosamine <=> UDP-galactosamine | cytoplasm | - | KP1_RS08105 or WP_002895150.1 | -
Acetyl-CoA:N-acetylneuraminate 4-O-acetyltransferase | Acetyl-CoA + N-acetylneuraminate <=> N-Acetyl-4-O-acetylneuraminate + CoA | cytoplasm | - | WP_004210298.1 | -
UDPgalactopyranose mutase | UDP-D-galactose(2-) => UDP-D-galacto-1,4-furanose | cytoplasm | 5.4.99.9 | KP1_RS17235 or WP_015875020.1 | -

Genes: KP1_RS13240, KP1_RS03860, WP_004151380.1, KP1_RS07750, WP_002894747.1, WP_014906867.1, KP1_RS23030, KP1_RS18985, WP_002911505.1, KP1_RS08245, WP_004151699.1, KP1_RS08105, WP_002895150.1, WP_014908133.1, WP_002894749.1, KP1_RS07755, 484021.4.1287.peg, 484021.4.4837.peg, 484021.4.660.peg, WP_004210298.1, WP_012737123.1, KP1_RS00725, KP1_RS00720, WP_004177949.1, KP1_RS04950, WP_004178647.1, WP_015875192.1, KP1_RS22890, 484021.4.4838_5_4.peg, KP1_RS17235, WP_015875020.1